Sulfur metabolism in Helicobacter pylori NQ4228
Subsystem of AGORA2 Helicobacter pylori NQ4228, a genome-scale metabolic model of Helicobacter pylori NQ4228, version 2.01. It holds 4 reactions and 8 genes.
Reactions are grouped by the subsystem they have in other AGORA2 strains.

1. S-Alkyl-L-cysteine S-oxide alkyl-sulfenate-lyase (ACOASL)
   S-Alkyl-L-cysteine S-oxide ⇌ 2-aminoacrylic acid + Alkyl sulfenate  (cytoplasm)
   Genes: WP_001242816.1

2. thiol-containing-reductant:hydroperoxide oxidoreductase (H2O2OR)
   2 Aryl thiol + Hydroperoxide ⇌ H2O + alcohol + Oxidized thiol-containing reductant (R-S-S-R)  (cytoplasm)
   Genes: WP_000412964.1 or WP_000961643.1

3. Thioredoxin reductase (EC 1.8.1.9) (TRDRr)
   H+ + NADPH + Oxidized thioredoxin ⇌ NADP+ + Reduced thioredoxin  (cytoplasm)
   Genes: DV45_RS08370 or WP_000564419.1

4. Thiosulfate thiol sulfurtransferase (TSULST)
   2 Reduced glutathione + thiosulfate(2-) ⇌ Oxidized glutathione + Hydrogen sulfide + Sulfite  (cytoplasm)
   Genes: DV45_RS05900 or DV45_RS04470 or WP_001147647.1